Edwardsiella_ictaluri_Metacyc (JunGeng/Microbiota-D3): CDP-diacylglycerol biosynthesis II
Organism: Edwardsiella ictaluri
4 reactions and 4 genes.

- glycerone phosphate + NADH-P-OR-NOP + H+ → sn-glycerol 3-phosphate + NAD(P)+ in the system. glycerol-3-phosphate dehydrogenase (EC 1.1.1.94), encoded by gpsA.
- Acyl-[acyl-carrier protein] + sn-glycerol 3-phosphate → Acyl carrier protein + ACYL-SN-GLYCEROL-3P in the system. glycerol 3-phosphate acyltransferase;acyl-acp:sn-glycerol-3-phosphate 1-O-acyltransferase (EC 2.3.1.15), encoded by plsB.
- Acyl-[acyl-carrier protein] + ACYL-SN-GLYCEROL-3P → Acyl carrier protein + 1-acyl-2-hexadecenoyl-sn-glycero-3-phosphate in the system. 1-acylglycerol-3-phosphate acyltransferase;lysophosphatidate acyltransferase;acyl-[acp]:1-acyl-sn-glycerol-3-phosphate 2-O-acyltransferase;1-acyl-sn-gylcerol-3-phosphate acyl transferase (EC 2.3.1.51), encoded by DB741_RS00930.
- CTP + 1-acyl-2-hexadecenoyl-sn-glycero-3-phosphate + H+ → CDP-DAG + diphosphate in the system. phosphatidate cytidylyltransferase;CTP:phosphatidate cytidyltransferase;CDP-diacylglycerol synthase (EC 2.7.7.41), encoded by cdsA.

Genes: gpsA, cdsA, plsB, DB741_RS00930